Biosynthesis of cofactors - Geomonas oryzisoli (part 2 of 2)
KEGG pathway ger01240
Organism: Geomonas oryzisoli (Prokaryotes > Bacteria > Thermodesulfobacteriota > Geomonas)
Projected from a reference pathway through KEGG orthologs, so not all of it need apply to this organism.
Only part of this genome's gene assignments is listed here.

[Heme biosynthesis, bacteria, glutamyl-tRNA => coproporphyrin III => heme (module M00926, partly present)]
(7) Coproporphyrinogen III => Coproporphyrin III. Coproporphyrinogen III + 3 Oxygen <=> Coproporphyrin III + 3 Hydrogen peroxide (R04178, EC 1.3.3.15). Catalysed by protoporphyrinogen/coproporphyrinogen III oxidase: KP004_20560.
(8) Coproporphyrin III => Fe-coproporphyrin III. Fe-coproporphyrin III + 2 H+ <=> Coproporphyrin III + Fe2+ (R11329, EC 4.99.1.9). Catalysed by protoporphyrin/coproporphyrin ferrochelatase: hemH.
(9) Fe-coproporphyrin III => Heme. Reaction R11522.

[De novo pyrimidine biosynthesis, glutamine (+ PRPP) => UMP (module M00051, partly present)]
(1) L-Glutamine => Carbamoyl phosphate. 2 ATP + L-Glutamine + HCO3- + H2O <=> 2 ADP + Orthophosphate + L-Glutamate + Carbamoyl phosphate (R00575, EC 6.3.5.5). Catalysed by carbamoyl-phosphate synthase large subunit: carB (KP004_11165); carbamoyl-phosphate synthase small subunit: carA (KP004_11175).
(2) Carbamoyl phosphate => N-Carbamoyl-L-aspartate. Carbamoyl phosphate + L-Aspartate <=> Orthophosphate + N-Carbamoyl-L-aspartate (R01397, EC 2.1.3.2). Catalysed by aspartate carbamoyltransferase catalytic subunit: KP004_11185.
(3) N-Carbamoyl-L-aspartate => (S)-Dihydroorotate. (S)-Dihydroorotate + H2O <=> N-Carbamoyl-L-aspartate (R01993, EC 3.5.2.3). Catalysed by dihydroorotase: KP004_11180.
(4) (S)-Dihydroorotate => Orotate. (S)-Dihydroorotate + NAD+ <=> Orotate + H+ + NADH (R01869, EC 1.3.1.14). Catalysed by dihydroorotate dehydrogenase (NAD+) catalytic subunit: KP004_10950.
(5) Orotate + 5-Phospho-alpha-D-ribose 1-diphosphate => Orotidine 5'-phosphate. Orotidine 5'-phosphate + Diphosphate <=> Orotate + 5-Phospho-alpha-D-ribose 1-diphosphate (R01870, EC 2.4.2.10). Catalysed by orotate phosphoribosyltransferase: pyrE (KP004_10600).
(6) Orotidine 5'-phosphate => UMP. Orotidine 5'-phosphate <=> UMP + CO2 (R00965, EC 4.1.1.23). Catalysed by orotidine-5'-phosphate decarboxylase: pyrF (KP004_06305).

[Cobalamin biosynthesis, aerobic, uroporphyrinogen III => precorrin 2 => cobyrinate a,c-diamide (module M00925, partly present)]
(1) Uroporphyrinogen III => Precorrin 2. Reaction R03194 (cobA), as in step 6 of module M00846.
(2) Precorrin 2 => Precorrin 3A. S-Adenosyl-L-methionine + Precorrin 2 <=> S-Adenosyl-L-homocysteine + Precorrin 3A + H+ (R03948, EC 2.1.1.130). Catalysed by precorrin-2/cobalt-factor-2 C20-methyltransferase: cobI.
(3) Precorrin 3A => Precorrin 3B. Reaction R05217.
(4) Precorrin 3B => Precorrin 4. Reaction R05180.
(5) Precorrin 4 => Precorrin 5. S-Adenosyl-L-methionine + Precorrin 4 <=> S-Adenosyl-L-homocysteine + Precorrin 5 (R05181, EC 2.1.1.133). Catalysed by precorrin-4/cobalt-precorrin-4 C11-methyltransferase: cobM.
(6) Precorrin 5 => Precorrin 6X. Reaction R05219.
(7) Precorrin 6X => Precorrin 6Y. Reaction R05150.
(8) Precorrin 6Y => Precorrin 8X. 2 S-Adenosyl-L-methionine + Precorrin 6Y <=> 2 S-Adenosyl-L-homocysteine + Precorrin 8X + CO2 (R05149, EC 2.1.1.132). Catalysed by precorrin-6B C5,15-methyltransferase / cobalt-precorrin-6B C5,C15-methyltransferase: cbiE.
(9) Precorrin 8X <=> Hydrogenobyrinate (R05177, EC 5.4.99.61). Catalysed by precorrin-8X/cobalt-precorrin-8 methylmutase: KP004_17075.
(10) Hydrogenobyrinate => Hydrogenobyrinate a,c diamide. Hydrogenobyrinate + 2 L-Glutamine + 2 ATP + 2 H2O <=> Hydrogenobyrinate a,c diamide + 2 Orthophosphate + 2 L-Glutamate + 2 ADP (R05224, EC 6.3.5.9). Catalysed by cobyrinic acid a,c-diamide synthase: KP004_18210.
(11) Hydrogenobyrinate a,c diamide => Cob(II)yrinate a,c diamide. Reaction R05227.

[Thiamine biosynthesis, prokaryotes, AIR (+ DXP/tyrosine) => TMP/TPP (module M00127, partly present)]
(1) Sulfur-carrier protein => Adenylyl-[sulfur-carrier protein]. Reaction R07459.
(2) Adenylyl-[sulfur-carrier protein] => Thiocarboxy-[sulfur-carrier protein]. Reaction R07461.
(3) New starting compound: L-Tyrosine => Iminoglycine. Reaction R10246.
(4) 1-Deoxy-D-xylulose 5-phosphate + Iminoglycine + Thiocarboxy-[sulfur-carrier protein] => 2-[(2R,5Z)-2-Carboxy-4-methylthiazol-5(2H)-ylidene]ethyl phosphate. 1-Deoxy-D-xylulose 5-phosphate + Iminoglycine + Thiocarboxy-[sulfur-carrier protein] <=> 2-[(2R,5Z)-2-Carboxy-4-methylthiazol-5(2H)-ylidene]ethyl phosphate + Sulfur-carrier protein + 2 H2O (R10247, EC 2.8.1.10). Catalysed by thiazole synthase: KP004_02540.
(5) 2-[(2R,5Z)-2-Carboxy-4-methylthiazol-5(2H)-ylidene]ethyl phosphate => 2-(2-Carboxy-4-methylthiazol-5-yl)ethyl phosphate. Reaction R09977.
(6) New starting compound: Aminoimidazole ribotide => 4-Amino-2-methyl-5-(phosphooxymethyl)pyrimidine. Aminoimidazole ribotide + S-Adenosyl-L-methionine <=> 4-Amino-2-methyl-5-(phosphooxymethyl)pyrimidine + 5'-Deoxyadenosine + L-Methionine + Formate + CO (R03472, EC 4.1.99.17). Catalysed by phosphomethylpyrimidine synthase: thiC (KP004_16630).
(7) 4-Amino-2-methyl-5-(phosphooxymethyl)pyrimidine => 4-Amino-5-hydroxymethyl-2-methylpyrimidine diphosphate. ATP + 4-Amino-2-methyl-5-(phosphooxymethyl)pyrimidine <=> ADP + 4-Amino-5-hydroxymethyl-2-methylpyrimidine diphosphate (R04509, EC 2.7.4.7). Catalysed by hydroxymethylpyrimidine kinase / phosphomethylpyrimidine kinase / thiamine-phosphate diphosphorylase: thiD (KP004_16625).
(8) 4-Amino-5-hydroxymethyl-2-methylpyrimidine diphosphate + 2-(2-Carboxy-4-methylthiazol-5-yl)ethyl phosphate => Thiamin monophosphate. 4-Amino-5-hydroxymethyl-2-methylpyrimidine diphosphate + 2-(2-Carboxy-4-methylthiazol-5-yl)ethyl phosphate <=> Thiamin monophosphate + Diphosphate + CO2 (R10712, EC 2.5.1.3). Catalysed by thiamine-phosphate pyrophosphorylase: thiE (KP004_02535); hydroxymethylpyrimidine kinase / phosphomethylpyrimidine kinase / thiamine-phosphate diphosphorylase: thiD.
(9) Thiamin monophosphate => Thiamin diphosphate. ATP + Thiamin monophosphate <=> ADP + Thiamin diphosphate (R00617, EC 2.7.4.16). Catalysed by thiamine-monophosphate kinase: thiL (KP004_02305).

[Pantothenate biosynthesis, valine/L-aspartate => pantothenate (module M00119, partly present)]
(1) L-Valine <=> 3-Methyl-2-oxobutanoic acid. L-Valine + 2-Oxoglutarate <=> 3-Methyl-2-oxobutanoic acid + L-Glutamate (R01214, EC 2.6.1.42). Catalysed by branched-chain amino acid aminotransferase: KP004_02130.
(2) 3-Methyl-2-oxobutanoic acid => 2-Dehydropantoate. 5,10-Methylenetetrahydrofolate + 3-Methyl-2-oxobutanoic acid + H2O <=> Tetrahydrofolate + 2-Dehydropantoate (R01226, EC 2.1.2.11). Catalysed by 3-methyl-2-oxobutanoate hydroxymethyltransferase: panB (KP004_05480).
(3) 2-Dehydropantoate => (R)-Pantoate. Reaction R02472.
(4) New starting compound: L-Aspartate => beta-Alanine. L-Aspartate <=> beta-Alanine + CO2 (R00489, EC 4.1.1.11). Catalysed by aspartate 1-decarboxylase: KP004_05490.
(5) (R)-Pantoate + beta-Alanine => Pantothenate. ATP + (R)-Pantoate + beta-Alanine <=> AMP + Diphosphate + Pantothenate (R02473, EC 6.3.2.1). Catalysed by pantoate--beta-alanine ligase: panC (KP004_05485).

[Pyridoxal phosphate biosynthesis, erythrose-4P => pyridoxal-P (module M00124, partly present)]
(1) D-Erythrose 4-phosphate <=> 4-Phospho-D-erythronate. Reaction R01825.
(2) 4-Phospho-D-erythronate <=> 2-Oxo-3-hydroxy-4-phosphobutanoate. Reaction R04210.
(3) 2-Oxo-3-hydroxy-4-phosphobutanoate <=> O-Phospho-4-hydroxy-L-threonine. Reaction R05085.
(4) O-Phospho-4-hydroxy-L-threonine => 2-Amino-3-oxo-4-phosphonooxybutyrate. O-Phospho-4-hydroxy-L-threonine + NAD+ <=> 2-Amino-3-oxo-4-phosphonooxybutyrate + NADH + H+ (R05681, EC 1.1.1.262). Catalysed by 4-hydroxythreonine-4-phosphate dehydrogenase: pdxA (KP004_20890).
(5) 2-Amino-3-oxo-4-phosphonooxybutyrate => 3-Amino-2-oxopropyl phosphate. 2-Amino-3-oxo-4-phosphonooxybutyrate <=> 3-Amino-2-oxopropyl phosphate + CO2 (R07406, EC 1.1.1.262). Catalysed by 4-hydroxythreonine-4-phosphate dehydrogenase: pdxA.
(6) 3-Amino-2-oxopropyl phosphate => Pyridoxine phosphate. 3-Amino-2-oxopropyl phosphate + 1-Deoxy-D-xylulose 5-phosphate <=> Pyridoxine phosphate + Orthophosphate + 2 H2O (R05838, EC 2.6.99.2). Catalysed by pyridoxine 5-phosphate synthase: KP004_07620.
(7) Pyridoxine phosphate => Pyridoxal phosphate. Pyridoxine phosphate + Oxygen <=> Hydrogen peroxide + Pyridoxal phosphate (R00278, EC 1.4.3.5). Catalysed by pyridoxamine 5'-phosphate oxidase: KP004_04285.

[Molybdenum cofactor biosynthesis, GTP => molybdenum cofactor (module M00880, partly present)]
(1) GTP => (8S)-3',8-Cyclo-7,8-dihydroguanosine 5'-triphosphate. GTP + S-Adenosyl-L-methionine + Reduced acceptor <=> (8S)-3',8-Cyclo-7,8-dihydroguanosine 5'-triphosphate + 5'-Deoxyadenosine + L-Methionine + Acceptor (R09394, EC 4.1.99.22). Catalysed by GTP 3',8-cyclase: moaA (KP004_10315), moaA (KP004_13285).
(2) (8S)-3',8-Cyclo-7,8-dihydroguanosine 5'-triphosphate => Precursor Z. (8S)-3',8-Cyclo-7,8-dihydroguanosine 5'-triphosphate + H2O <=> Precursor Z + Diphosphate (R11372, EC 4.6.1.17). Catalysed by cyclic pyranopterin monophosphate synthase: moaC (KP004_10325).
(3) Precursor Z => Molybdopterin. Reaction R09395.
(4) Molybdopterin => Adenylated molybdopterin. ATP + Molybdopterin <=> Diphosphate + Adenylated molybdopterin (R09726, EC 2.7.7.75). Catalysed by molybdopterin adenylyltransferase: KP004_10330.
(5) Adenylated molybdopterin => Molybdoenzyme molybdenum cofactor. Adenylated molybdopterin + Molybdate <=> Molybdoenzyme molybdenum cofactor + AMP + H2O (R09735, EC 2.10.1.1). Catalysed by molybdopterin molybdotransferase: KP004_05995, KP004_10320, KP004_13310.

[C1-unit interconversion, prokaryotes (module M00140, partly present)]
(1) Tetrahydrofolate => 5,10-Methylenetetrahydrofolate. 5,10-Methylenetetrahydrofolate + Glycine + H2O <=> Tetrahydrofolate + L-Serine (R00945, EC 2.1.2.1). Catalysed by glycine hydroxymethyltransferase: KP004_05085.
(2) 5,10-Methylenetetrahydrofolate <=> 5,10-Methenyltetrahydrofolate. 5,10-Methylenetetrahydrofolate + NADP+ <=> 5,10-Methenyltetrahydrofolate + NADPH (R01220, EC 1.5.1.5). Catalysed by methylenetetrahydrofolate dehydrogenase (NADP+) / methenyltetrahydrofolate cyclohydrolase: KP004_06140, folD (KP004_12645).
(3) 5,10-Methenyltetrahydrofolate <=> 10-Formyltetrahydrofolate. 5,10-Methenyltetrahydrofolate + H2O <=> 10-Formyltetrahydrofolate + H+ (R01655, EC 3.5.4.9). Catalysed by methylenetetrahydrofolate dehydrogenase (NADP+) / methenyltetrahydrofolate cyclohydrolase: KP004_06140, folD.
(4) 10-Formyltetrahydrofolate => Tetrahydrofolate. Reaction R00943.

[Biotin biosynthesis, pimeloyl-ACP/CoA => biotin (module M00123, partly present)]
(1) Pimeloyl-[acyl-carrier protein] => 8-Amino-7-oxononanoate. Reaction R10124.
(2) New starting compound: Pimeloyl-CoA => 8-Amino-7-oxononanoate. Reaction R03210.
(3) 8-Amino-7-oxononanoate => 7,8-Diaminononanoate. S-Adenosyl-L-methionine + 8-Amino-7-oxononanoate <=> S-Adenosyl-4-methylthio-2-oxobutanoate + 7,8-Diaminononanoate (R03231, EC 2.6.1.62). Catalysed by adenosylmethionine---8-amino-7-oxononanoate aminotransferase: bioA (KP004_09260).
(4) 7,8-Diaminononanoate => Dethiobiotin. ATP + 7,8-Diaminononanoate + CO2 <=> ADP + Orthophosphate + Dethiobiotin (R03182, EC 6.3.3.3). Catalysed by dethiobiotin synthetase: bioD (KP004_09265).
(5) Dethiobiotin => Biotin. Dethiobiotin + Sulfur donor + 2 S-Adenosyl-L-methionine + 2 e- + 2 H+ <=> Biotin + 2 L-Methionine + 2 5'-Deoxyadenosine (R01078, EC 2.8.1.6). Catalysed by biotin synthase: bioB (KP004_09270).

[Further reactions]
Demethylmenaquinol => Menaquinol. Demethylmenaquinol + S-Adenosyl-L-methionine <=> Menaquinol + S-Adenosyl-L-homocysteine (R09736, EC 2.1.1.163). Catalysed by demethylmenaquinone methyltransferase / 2-methoxy-6-polyprenyl-1,4-benzoquinol methylase: ubiE (KP004_15820).
4-Hydroxybenzoate + all-trans-Polyprenyl diphosphate => 4-Hydroxy-3-polyprenylbenzoate. all-trans-Polyprenyl diphosphate + 4-Hydroxybenzoate <=> 4-Hydroxy-3-polyprenylbenzoate + Diphosphate (R05000, EC 2.5.1.39). Catalysed by 4-hydroxybenzoate polyprenyltransferase: ubiA (KP004_17940).
4-Hydroxy-3-polyprenylbenzoate => 2-Polyprenylphenol. 2-Polyprenylphenol + CO2 <=> 4-Hydroxy-3-polyprenylbenzoate (R04985, EC 4.1.1.98). Catalysed by 4-hydroxy-3-polyprenylbenzoate decarboxylase: KP004_07515, KP004_17945; flavin prenyltransferase: KP004_17935.
2-Methoxy-6-all-trans-polyprenyl-1,4-benzoquinol => 5-Methoxy-2-methyl-3-(all-trans-polyprenyl)benzene-1,4-diol. S-Adenosyl-L-methionine + 2-Methoxy-6-all-trans-polyprenyl-1,4-benzoquinol <=> S-Adenosyl-L-homocysteine + 5-Methoxy-2-methyl-3-(all-trans-polyprenyl)benzene-1,4-diol (R09737, EC 2.1.1.201). Catalysed by demethylmenaquinone methyltransferase / 2-methoxy-6-polyprenyl-1,4-benzoquinol methylase: ubiE.
L-Formylkynurenine => L-Kynurenine. L-Formylkynurenine + H2O <=> Formate + L-Kynurenine (R01959, EC 3.5.1.9). Catalysed by arylformamidase: KP004_17120.
D-Fructose 6-phosphate => D-Mannose 6-phosphate. D-Mannose 6-phosphate <=> D-Fructose 6-phosphate (R00772, EC 5.3.1.8). Catalysed by mannose-6-phosphate isomerase: KP004_03810.
6-(Hydroxymethyl)-7,8-dihydropterin => Dihydropteroate. 6-(Hydroxymethyl)-7,8-dihydropterin + 4-Aminobenzoate <=> Dihydropteroate + H2O (R03066, EC 2.5.1.15). Catalysed by dihydropteroate synthase: folP (KP004_07600).
6-Hydroxymethyl-7,8-dihydropterin diphosphate => Dihydropteroate. 6-Hydroxymethyl-7,8-dihydropterin diphosphate + 4-Aminobenzoate <=> Diphosphate + Dihydropteroate (R03067, EC 2.5.1.15). Catalysed by dihydropteroate synthase: folP.
Dihydropteroate => Dihydrofolate. ATP + Dihydropteroate + L-Glutamate <=> ADP + Orthophosphate + Dihydrofolate (R02237, EC 6.3.2.12, 6.3.2.17). Catalysed by dihydrofolate synthase / folylpolyglutamate synthase: KP004_03790.
Dihydrofolate <=> Tetrahydrofolate. Tetrahydrofolate + NAD+ <=> Dihydrofolate + NADH + H+ (R00936, EC 1.5.1.3). Catalysed by dihydrofolate reductase: KP004_06690.
Dihydrofolate <=> Tetrahydrofolate. Tetrahydrofolate + NADP+ <=> Dihydrofolate + NADPH + H+ (R00939, EC 1.5.1.3). Catalysed by dihydrofolate reductase: KP004_06690.
D-Glucose 1-phosphate => UDP-glucose. UTP + D-Glucose 1-phosphate <=> Diphosphate + UDP-glucose (R00289, EC 2.7.7.9). Catalysed by UTP--glucose-1-phosphate uridylyltransferase: galU (KP004_12640).
UDP-glucose => UDP-glucuronate. UDP-glucose + H2O + 2 NAD+ <=> UDP-glucuronate + 2 NADH + 2 H+ (R00286, EC 1.1.1.22). Catalysed by UDPglucose 6-dehydrogenase: KP004_10390.
8-Amino-7-(carboxyamino)nonanoate => Dethiobiotin. 8-Amino-7-(carboxyamino)nonanoate + ATP <=> Dethiobiotin + ADP + Orthophosphate (R12934, EC 6.3.3.3). Catalysed by dethiobiotin synthetase: bioD.
Fe-coproporphyrin III => Heme. Fe-coproporphyrin III + 2 S-Adenosyl-L-methionine <=> Heme + 2 CO2 + 2 5'-Deoxyadenosine + 2 L-Methionine (R12002, EC 1.3.98.6). Catalysed by AdoMet-dependent heme synthase: KP004_19670.
Chorismate => 4-Amino-4-deoxychorismate. Chorismate + L-Glutamine <=> 4-Amino-4-deoxychorismate + L-Glutamate (R01716, EC 2.6.1.85). Catalysed by para-aminobenzoate synthetase / 4-amino-4-deoxychorismate lyase: pabB (KP004_00815).
4-Amino-4-deoxychorismate => 4-Aminobenzoate. 4-Amino-4-deoxychorismate <=> 4-Aminobenzoate + Pyruvate (R05553, EC 4.1.3.38). Catalysed by para-aminobenzoate synthetase / 4-amino-4-deoxychorismate lyase: pabB.
Heme => Heme O. Heme + H2O + trans,trans-Farnesyl diphosphate <=> Heme O + Diphosphate (R07411, EC 2.5.1.141). Catalysed by heme o synthase: KP004_19830.
GTP => 7,8-Dihydroneopterin 3'-triphosphate. GTP + H2O <=> 7,8-Dihydroneopterin 3'-triphosphate + Formate (R00424, EC 3.5.4.16). Catalysed by GTP cyclohydrolase IB: KP004_00320.
7,8-Dihydroneopterin 3'-triphosphate => 6-Pyruvoyltetrahydropterin. 7,8-Dihydroneopterin 3'-triphosphate <=> 6-Pyruvoyltetrahydropterin + Triphosphate (R04286, EC 4.2.3.12). Catalysed by 6-pyruvoyltetrahydropterin/6-carboxytetrahydropterin synthase: queD (KP004_13470).
4-Methyl-5-(2-phosphooxyethyl)thiazole + 4-Amino-5-hydroxymethyl-2-methylpyrimidine diphosphate => Thiamin monophosphate. 4-Amino-5-hydroxymethyl-2-methylpyrimidine diphosphate + 4-Methyl-5-(2-phosphooxyethyl)thiazole <=> Diphosphate + Thiamin monophosphate (R03223, EC 2.5.1.3). Catalysed by thiamine-phosphate pyrophosphorylase: thiE; hydroxymethylpyrimidine kinase / phosphomethylpyrimidine kinase / thiamine-phosphate diphosphorylase: thiD.
NAD+ => NADP+. ATP + NAD+ <=> ADP + NADP+ (R00104, EC 2.7.1.23). Catalysed by NAD+ kinase: KP004_08520.
6-Hydroxymethyl-7,8-dihydropterin diphosphate => N-[(7,8-Dihydropterin-6-yl)methyl]-4-(beta-D-ribofuranosyl)aniline 5'-phosphate. 6-Hydroxymethyl-7,8-dihydropterin diphosphate + 4-(beta-D-Ribofuranosyl)aniline 5'-phosphate <=> N-[(7,8-Dihydropterin-6-yl)methyl]-4-(beta-D-ribofuranosyl)aniline 5'-phosphate + Diphosphate (R10339, EC 2.5.1.105). Catalysed by 7,8-dihydropterin-6-yl-methyl-4-(beta-D-ribofuranosyl)aminobenzene 5'-phosphate synthase: KP004_18400.
Dihydrofolate <=> Folate. Dihydrofolate + NAD+ <=> Folate + NADH + H+ (R02235, EC 1.5.1.3). Catalysed by dihydrofolate reductase: KP004_06690.
Folate => Tetrahydrofolate. Tetrahydrofolate + 2 NAD+ <=> Folate + 2 NADH + 2 H+ (R00937, EC 1.5.1.3). Catalysed by dihydrofolate reductase: KP004_06690.
Tetrahydrofolate <=> THF-L-glutamate. ATP + Tetrahydrofolate + L-Glutamate <=> ADP + Orthophosphate + THF-L-glutamate (R00942, EC 6.3.2.17). Catalysed by dihydrofolate synthase / folylpolyglutamate synthase: KP004_03790.
Folate => Tetrahydrofolate. Tetrahydrofolate + 2 NADP+ <=> Folate + 2 NADPH + 2 H+ (R00940, EC 1.5.1.3). Catalysed by dihydrofolate reductase: KP004_06690.
Dihydrofolate <=> Folate. Dihydrofolate + NADP+ <=> Folate + NADPH + H+ (R02236, EC 1.5.1.3). Catalysed by dihydrofolate reductase: KP004_06690.
UDP-glucuronate <=> UDP-D-galacturonate (R01385, EC 5.1.3.6). Catalysed by UDP-glucuronate 4-epimerase: KP004_15985.
4-Amino-5-hydroxymethyl-2-methylpyrimidine => 4-Amino-2-methyl-5-(phosphooxymethyl)pyrimidine. ATP + 4-Amino-5-hydroxymethyl-2-methylpyrimidine <=> ADP + 4-Amino-2-methyl-5-(phosphooxymethyl)pyrimidine (R03471, EC 2.7.1.49). Catalysed by hydroxymethylpyrimidine kinase / phosphomethylpyrimidine kinase / thiamine-phosphate diphosphorylase: thiD.
Enzyme N6-(dihydrolipoyl)lysine <=> Enzyme N6-(lipoyl)lysine. Enzyme N6-(dihydrolipoyl)lysine + NAD+ <=> Enzyme N6-(lipoyl)lysine + NADH + H+ (R07618, EC 1.8.1.4). Catalysed by dihydrolipoyl dehydrogenase: lpdA (KP004_02825).
L-Methionine => S-Adenosyl-L-methionine. Orthophosphate + Diphosphate + S-Adenosyl-L-methionine <=> ATP + L-Methionine + H2O (R00177, EC 2.5.1.6). Catalysed by S-adenosylmethionine synthetase: KP004_04120, metK (KP004_13340).
Nicotinamide => Nicotinate. Nicotinamide + H2O <=> Nicotinate + Ammonia (R01268, EC 3.5.1.19). Catalysed by nicotinamidase/pyrazinamidase: KP004_08720.
Nicotinate => Nicotinate D-ribonucleotide. Nicotinate D-ribonucleotide + Diphosphate + ADP + Orthophosphate <=> Nicotinate + 5-Phospho-alpha-D-ribose 1-diphosphate + ATP + H2O + H+ (R01724, EC 6.3.4.21). Catalysed by nicotinate phosphoribosyltransferase: KP004_08725.
Cob(I)alamin => Cobamide coenzyme. ATP + Cob(I)alamin <=> Triphosphate + Cobamide coenzyme (R01492, EC 2.5.1.17). Catalysed by cob(I)alamin adenosyltransferase: cobO.
L-Cysteine => [Enzyme]-S-sulfanylcysteine. [Enzyme]-cysteine + L-Cysteine <=> [Enzyme]-S-sulfanylcysteine + L-Alanine (R07460, EC 2.8.1.7). Catalysed by cysteine desulfurase: KP004_10735, nifS (KP004_12285).
7,8-Dihydrobiopterin => Tetrahydrobiopterin. Tetrahydrobiopterin + NADP+ <=> 7,8-Dihydrobiopterin + NADPH + H+ (R11765, EC 1.5.1.3). Catalysed by dihydrofolate reductase: KP004_06690.
THF-polyglutamate <=> THF-polyglutamate. ATP + THF-polyglutamate(n) + L-Glutamate <=> ADP + Orthophosphate + THF-polyglutamate(n+1) (R04241, EC 6.3.2.17). Catalysed by dihydrofolate synthase / folylpolyglutamate synthase: KP004_03790.

[Other genes on the map]
folK (KP004_02320): 2-amino-4-hydroxy-6-hydroxymethyldihydropteridine diphosphokinase [K00950; EC 2.7.6.3]

[Modules complete in this genome]
Adenine ribonucleotide biosynthesis, IMP => ADP,ATP (M00049)
Pyrimidine ribonucleotide biosynthesis, UMP => UDP/UTP,CDP/CTP (M00052)
NAD biosynthesis, aspartate => quinolinate => NAD (M00115)
Coenzyme A biosynthesis, pantothenate => CoA (M00120)
Cobalamin biosynthesis, cobyrinate a,c-diamide => cobalamin (M00122)
Pimeloyl-ACP biosynthesis, BioC-BioH pathway, malonyl-ACP => pimeloyl-ACP (M00572)
Siroheme biosynthesis, glutamyl-tRNA => siroheme (M00846)
Lipoic acid biosynthesis, plants and bacteria, octanoyl-ACP => dihydrolipoyl-E2/H (M00881)
Menaquinone biosynthesis, futalosine pathway (M00930)
